adlupulone and adhumulone biosynthesis in an organism or community that the file does not name
Subsystem of filtered-Reactions.tbl (DriesClose/Validation-PaRMMoSaHN), a genome-scale metabolic model of an organism or community that the file does not name. It holds 3 reactions.

reaction | equation | compartment | EC | gene rule | PMID
rxn00175_c0: Acetate:CoA ligase (AMP-forming) | ATP + CoA + Acetate → PPi + H+ + AMP + Acetyl-CoA | cytosol | 6.2.1.1 | - | -
rxn00226_c0: ATP:acetate adenylyltransferase | ATP + Acetate → PPi + Acetyl adenylate | cytosol | 6.2.1.1 | - | -
rxn00176_c0: acetyl adenylate:CoA acetyltransferase | CoA + Acetyl adenylate → H+ + AMP + Acetyl-CoA | cytosol | 6.2.1.1 | - | -